One subsystem of tarmodelspombe (hongzhonglu/AlphaGEM), a genome-scale metabolic model of an organism or community that the file does not name: 14 reactions and 9 genes.

- chorismate + L-glutamine → 4-amino-4-deoxychorismate + L-glutamate in the cytosol. 4-amino-4-deoxychorismate synthase (EC 2.6.1.85), encoded by O94277. KEGG R01716; MetaNetX MNXR95440.
- 4-amino-4-deoxychorismate → 4-aminobenzoate + H+ + pyruvate in the cytosol. 4-aminobenzoate synthase (EC 4.1.3.38), encoded by O42951. KEGG R05553; MetaNetX MNXR95436.
- 7,8-dihydropteroate + ATP + L-glutamate → ADP + dihydrofolic acid + H+ + phosphate in the cytosol. dihydrofolate synthase (EC 6.3.2.12), encoded by Q9UTD0. PMID 11731153. KEGG R02237; MetaNetX MNXR140043. MetaNetX ID curated (PR #220)
- dihydrofolic acid + H+ + NADPH → NADP(+) + THF in the cytosol. dihydrofolate reductase (EC 1.5.1.3), encoded by Q9P7L3. KEGG R00939; MetaNetX MNXR97401.
- ATP + L-glutamate + THF ⇌ 5,6,7,8-tetrahydrofolyl-L-glutamic acid + ADP + H+ + phosphate in the cytosol. tetrahydrofolate:L-glutamate gamma-ligase (ADP-forming) (EC 6.3.2.17), encoded by Q9UTD0 or O74742. PMID 10799479, 21190580. KEGG R00942; MetaNetX MNXR143412. MetaNetX ID curated (PR #220)
- dihydrofolic acid + H+ + NADPH → NADP(+) + THF in the mitochondrion. dihydrofolate reductase (EC 1.5.1.3), encoded by Q9P7L3. KEGG R00939; MetaNetX MNXR97401.
- 7,8-dihydroneopterin → 2-amino-6-(hydroxymethyl)-7,8-dihydropteridin-4-ol + glycolaldehyde in the mitochondrion. dihydroneopterin aldolase (EC 2.5.1.15, 2.7.6.3, 4.1.2.25), encoded by Q4LB35. KEGG R03504; MetaNetX MNXR97415.
- 2-amino-6-(hydroxymethyl)-7,8-dihydropteridin-4-ol + ATP → (2-amino-4-hydroxy-7,8-dihydropteridin-6-yl)methyl trihydrogen diphosphate + AMP + H+ in the mitochondrion. 2-amino-4-hydroxy-6-hydroxymethyldihydropteridine diphosphokinase (EC 2.5.1.15, 2.7.6.3, 4.1.2.25), encoded by Q4LB35. KEGG R03503; MetaNetX MNXR100694.
- (2-amino-4-hydroxy-7,8-dihydropteridin-6-yl)methyl trihydrogen diphosphate + 4-aminobenzoate → 7,8-dihydropteroate + diphosphate in the mitochondrion. dihydropteroate synthase (EC 2.5.1.15, 2.7.6.3, 4.1.2.25), encoded by Q4LB35. KEGG R03067; MetaNetX MNXR140085. MetaNetX ID curated (PR #220)
- 2-amino-6-(hydroxymethyl)-7,8-dihydropteridin-4-ol + 4-aminobenzoate → 7,8-dihydropteroate + H2O in the mitochondrion. dihydropteroate synthase (EC 2.5.1.15, 2.7.6.3, 4.1.2.25), encoded by Q4LB35. KEGG R03066; MetaNetX MNXR140386. MetaNetX ID curated (PR #220)
- GTP + H2O → 7,8-dihydroneopterin 3'-triphosphate + formate + H+ in the cytosol. GTP cyclohydrolase I (EC 3.5.4.16), encoded by O13774. KEGG R00424; MetaNetX MNXR100453.
- 7,8-dihydroneopterin 3'-triphosphate + 3 H2O → 7,8-dihydroneopterin + 2 H+ + 3 phosphate in the cytosol. alkaline phosphatase (dihydroneopterin) (EC 3.1.3.1, 3.1.3.54, 3.1.7.6), encoded by O60109. KEGG R04620; MetaNetX MNXR139295. MetaNetX ID curated (PR #220)
- 7,8-dihydroneopterin 3'-triphosphate + H2O → 7,8-dihydroneopterin 3'-phosphate + diphosphate + H+ in the cytosol. dihydroneopterin triphosphate pyrophosphatase, no gene assigned. KEGG R04638; MetaNetX MNXR97680.
- 7,8-dihydroneopterin 3'-phosphate + H2O → 7,8-dihydroneopterin + phosphate in the cytosol. dihydroneopterin monophosphate dephosphorylase (EC 3.6.-.-), encoded by Q9P7F8. KEGG R04621; MetaNetX MNXR126238. MetaNetX ID curated (PR #220)

Subsystem: Folate biosynthesis